Central Metabolism in an organism or community that the file does not name
Subsystem of GCF_964250005.1 (pascalaldo/bigg_models_data), a genome-scale metabolic model of an organism or community that the file does not name. It holds 5 reactions and 4 genes.
The model file names no subsystems; reactions are grouped by the subsystem or pathway that their identifiers have in BiGG, VMH, KEGG or MetaCyc, so a group may be only a fragment of its pathway.

1. 1,3-propanediol dehydrogenase, EC 1.1.1.202
   3-Hydroxypropanal + H+ + NADH ⇌ 1,3-Propanediol + NAD+  (cytosol)
   Genes: CLOINNGCF_964250005_02465

2. Inositol 2-dehydrogenase, EC 1.1.1.18
   Myo-Inositol + NAD+ → 2-Inosose + H+ + NADH  (cytosol)
   Genes: CLOINNGCF_964250005_05140

3. 3-oxoacid CoA-transferase (Succinyl-CoA: acetoacetate), EC 2.8.3.5
   Acetoacetate + Succinyl-CoA ⇌ Acetoacetyl-CoA + Succinate  (cytosol)

4. Fumarate reductase / succinate dehydrogenase (irreversible) (periplasmic, membrane potential dissipating)
   2 H+ [periplasm] + Menaquinone 8 [cytosol] + Succinate [cytosol] → Fumarate [cytosol] + 2 H+ [cytosol] + Menaquinol 8 [cytosol]
   Genes: CLOINNGCF_964250005_03875

5. Pyruvate,phosphate dikinase., EC 2.7.9.1
   ATP + Phosphate + Pyruvate → AMP + H+ + Phosphoenolpyruvate + Diphosphate  (cytosol)
   Genes: CLOINNGCF_964250005_06040